One subsystem of B_thetaiotaomicron_VPI5482 (cumbof/muODE), a genome-scale metabolic model of an organism or community that the file does not name: 6 reactions and 5 genes.

- L-Glutamine <=> D-Glutamine in the cytosol. glutamine racemase (EC 5.1.1.10, 5.1.1.1), encoded by NC_004663_1_1435 or NC_004663_1_4206 or NC_004663_1_4246. KEGG R00579; MetaNetX MNXR106589.
- L-Serine <=> D-Serine in the cytosol. serine racemase (EC 5.1.1.10, 5.1.1.1), encoded by NC_004663_1_1435 or NC_004663_1_4206 or NC_004663_1_4246. KEGG R00589; MetaNetX MNXR104348.
- Ornithine <=> D-Ornithine in the cytosol. ornithine racemase (EC 5.1.1.10, 5.1.1.1), encoded by NC_004663_1_1435 or NC_004663_1_4206 or NC_004663_1_4246. KEGG R00672; MetaNetX MNXR106636.
- L-Cysteine <=> D-Cysteine in the cytosol. 2-Amino-3-mercaptopropionic acid racemase (EC 5.1.1.10, 5.1.1.1), encoded by NC_004663_1_1435 or NC_004663_1_4206 or NC_004663_1_4246. KEGG R00903; MetaNetX MNXR106740.
- 2-Oxoglutarate + L-2-Aminoadipate <=> L-Glutamate + 2-Oxoadipate in the cytosol. L-2-Aminoadipate:2-oxoglutarate aminotransferase (EC 2.6.1.39), encoded by NC_004663_1_2474 or NC_004663_1_3461. KEGG R01939; MetaNetX MNXR95160.
- L-Amino acid <=> D-Amino acid in the cytosol. amino-acid racemase (EC 5.1.1.10, 5.1.1.1), encoded by NC_004663_1_1435 or NC_004663_1_4206 or NC_004663_1_4246. KEGG R01265; MetaNetX MNXR106895.

Genes: NC_004663_1_1435, NC_004663_1_4206, NC_004663_1_4246, NC_004663_1_2474, NC_004663_1_3461

Subsystem: L-lysine degradation V